One subsystem of iMM904 (hongzhonglu/Unified_Yeast_GEMs_Database), a genome-scale metabolic model of Saccharomyces cerevisiae S288C: 16 reactions.

1. 6 phospho D glucono 1 5 lactone endoplasmic reticular transport via diffusion
   6 phospho D glucono 1 5 lactone [cytosol] <=> 6 phospho D glucono 1 5 lactone [endoplasmic_Reticulum]

2. ceramide 1 C24 endoplasmic reticular transport
   Ceramide 1 Sphinganinen C240 [cytosol] <=> Ceramide 1 Sphinganinen C240 [endoplasmic_Reticulum]

3. ceramide 1 C26 endoplasmic reticular transport
   Ceramide 1 Sphinganinen C260 [cytosol] <=> Ceramide 1 Sphinganinen C260 [endoplasmic_Reticulum]

4. ceramide 2 C24 endoplasmic reticular transport
   Ceramide 2 Phytosphingosinen C240 [cytosol] <=> Ceramide 2 Phytosphingosinen C240 [endoplasmic_Reticulum]

5. ceramide 2 C26 endoplasmic reticular transport
   Ceramide 2 Phytosphingosinen C260 [cytosol] <=> Ceramide 2 Phytosphingosinen C260 [endoplasmic_Reticulum]

6. dolichol phosphate endoplasmic reticular transport via proton symport
   Dolichol phosphate [cytosol] + H [cytosol] <=> Dolichol phosphate [endoplasmic_Reticulum] + H [endoplasmic_Reticulum]

7. ergosterol endoplasmic reticular transport
   Ergosterol [endoplasmic_Reticulum] <=> Ergosterol [cytosol]

8. Ergosta 5 6 22 24 28 tetraen 3beta ol endoplamic reticular transport
   Ergosta 5 7 22 24 28 tetraen 3beta ol [cytosol] <=> Ergosta 5 7 22 24 28 tetraen 3beta ol [endoplasmic_Reticulum]

9. glucose 6 phosphate endoplasmic reticular transport via diffusion
   D Glucose 6 phosphate [cytosol] <=> D Glucose 6 phosphate [endoplasmic_Reticulum]

10. H2O endoplasmic reticulum transport
   H2O [cytosol] <=> H2O [endoplasmic_Reticulum]

11. mannan endoplasmic reticulum transport via diffusion
   Mannan [cytosol] <=> Mannan [endoplasmic_Reticulum]

12. O2 transport endoplasmic reticulum
   O2 [cytosol] <=> O2 [endoplasmic_Reticulum]

13. phytosphinganine 1 phosphate endoplasmic reticular transport
   Phytosphingosine 1 phosphate [cytosol] => Phytosphingosine 1 phosphate [endoplasmic_Reticulum]

14. sphinganine 1 phosphate endoplasmic reticular transport
   Sphinganine 1 phosphate [cytosol] => Sphinganine 1 phosphate [endoplasmic_Reticulum]

15. Squalene 2 3 epoxide endoplamic reticular transport
   S Squalene 2 3 epoxide [endoplasmic_Reticulum] <=> S Squalene 2 3 epoxide [cytosol]

16. squalene endoplamic reticular transport
   Squalene [cytosol] <=> Squalene [endoplasmic_Reticulum]

Subsystem: Transport  Endoplasmic Reticular